Organism: Homo sapiens
Category: Metabolite Pathway / Metabolic

Summary:
A triglyceride (TG, triacylglycerol, TAG, or triacylglyceride) is an ester derived from glycerol and three fatty acids. Triglycerides are the main constituents of body fat in humans and other animals, as well as vegetable fat. They are also present in the blood to enable the bidirectional transference of adipose fat and blood glucose from the liver, and are a major component of human skin oils. (Wikipedia) De novo biosynthesis of triglycerides is also known as the phosphatidic acid pathway, and it is mainly associated with the liver and adipose tissue. All membrane-localized enzymes are coloured dark green in the image. First, dihydroxyacetone phosphate (or glycerone phosphate) from glycolysis is used by the cytosolic enzyme glycerol-3-phosphate dehydrogenase [NAD(+)] to synthesize sn-glycerol 3-phosphate. Second, the mitochondrial outer membrane enzyme glycerol-3-phosphate acyltransferase esterifies an acyl-group to the sn-1 position of sn-glycerol 3-phosphate to form 1-acyl-sn-glycerol 3-phosphate (lysophosphatidic acid or LPA). The next three steps are localized to the endoplasmic reticulum membrane. The enzyme 1-acyl-sn-glycerol-3-phosphate acyltransferase converts LPA into phosphatidic acid (1,2-diacyl-sn-glycerol 3-phosphate) by esterifying an acyl-group to the sn-2 position of the glycerol backbone. Next, magnesium-dependent phosphatidate phosphatase catalyzes the conversion of phosphatidic acid into diacylglycerol. Last, the enzyme diacylglycerol O-acyltransferase synthesizes triacylglycerol from diacylglycerol and a fatty acyl-CoA.

Reactions:
1. NADH + Dihydroxyacetone phosphate + Hydrogen Ion => NAD + Glycerol 3-phosphate; catalyst: Glycerol-3-phosphate dehydrogenase [NAD(+)], cytoplasmic (GPD1)
2. Stearoyl-CoA + Glycerol 3-phosphate => Coenzyme A + LPA(18:0/0:0); catalyst: Glycerol-3-phosphate acyltransferase 1, mitochondrial (GPAM)
3. LPA(18:0/0:0) + Tetradecanoyl-CoA => Coenzyme A + PA(18:0/14:0); catalyst: 1-acyl-sn-glycerol-3-phosphate acyltransferase alpha (AGPAT1)
4. Water + PA(18:0/14:0) => DG(18:0/14:0/0:0) + Phosphate; catalyst: Phosphatidate phosphatase LPIN1 (LPIN1)
5. Docosahexaenoyl-CoA + DG(18:0/14:0/0:0) => Coenzyme A + TG(18:0/14:0/22:6(4Z,7Z,10Z,13Z,16Z,19Z)); catalyst: Diacylglycerol O-acyltransferase 1 (DGAT1)

Linked pathways:
Glycolysis via Dihydroxyacetone phosphate

Proteins:
Glycerol-3-phosphate acyltransferase 1, mitochondrial (GPAM, Q9HCL2); Glycerol-3-phosphate dehydrogenase [NAD(+)], cytoplasmic (GPD1, P21695); 1-acyl-sn-glycerol-3-phosphate acyltransferase alpha (AGPAT1, Q99943); Diacylglycerol O-acyltransferase 1 (DGAT1, O75907); Phosphatidate phosphatase LPIN1 (LPIN1, Q14693)

Metabolites:
Coenzyme A; DG(18:0/14:0/0:0); Dihydroxyacetone phosphate; Docosahexaenoyl-CoA; Glycerol 3-phosphate; Hydrogen Ion; LPA(18:0/0:0); NAD; NADH; PA(18:0/14:0); Phosphate; Stearoyl-CoA; TG(18:0/14:0/22:6(4Z,7Z,10Z,13Z,16Z,19Z)); Tetradecanoyl-CoA; Water

References:
PMID 18238778, PMID 21873652, PMID 16214399, PMID 8944226, PMID 24549054, PMID 7772607, PMID 14702039, PMID 17974005

Pathway: De Novo Triacylglycerol Biosynthesis TG(18:0/14:0/22:6(4Z,7Z,10Z,13Z,16Z,19Z)) (SMP0018262, PW019137)